Oscillatoria-nigro-viridis (paromita98/RECONSTRUCTION-OF-GENOME-SCALE-METABOLIC-MODEL): docosahexaenoate biosynthesis III (6-desaturase, mammals)
Organism: an organism or community that the file does not name
6 reactions.

1. 3-Hydroxypropionyl-CoA hydro-lyase (rxn02181_c0), EC 4.2.1.116
   3-Hydroxypropanoyl-CoA <=> H2O + Acrylyl-CoA  (cytosol)

2. acyl-CoA oxidase (octadecanoyl-CoA), peroxisomal (rxn09475_c0), EC 1.3.3.6
   H+ + O2 + strcoa => H2O2 + (2E)-Octadecenoyl-CoA  (cytosol)

3. acyl-CoA oxidase (hexadecanoyl-CoA), peroxisomal (rxn09476_c0), EC 1.3.3.6
   O2 + Palmitoyl-CoA => H2O2 + (2E)-Hexadecenoyl-CoA  (cytosol)

4. acyl-CoA oxidase (rxn09477_c0), EC 1.3.3.6
   O2 + Myristoyl-CoA => H2O2 + (2E)-Tetradecenoyl-CoA  (cytosol)

5. acyl-CoA oxidase (dodecanoyl-CoA), peroxisomal (rxn09478_c0), EC 1.3.3.6
   O2 + Lauroyl-CoA => H2O2 + (2E)-Dodecenoyl-CoA  (cytosol)

6. acyl-CoA oxidase (decanoyl-CoA), peroxisomal (rxn09479_c0), EC 1.3.3.6
   O2 + Decanoyl-CoA => H2O2 + (2E)-Decenoyl-CoA  (cytosol)